HOT1A3_Genbank_annotations_parsed_by_Pathway_Tools_nogap_model_SEED_model (wosnat/HOT1A3-model): Transport
Organism: an organism or community that the file does not name
52 reactions and 13 genes.
The model file names no subsystems; reactions are grouped by the subsystem or pathway that their identifiers have in BiGG, VMH, KEGG or MetaCyc, so a group may be only a fragment of its pathway.

- H2O [extracellular_0] <-> H2O [cytosol_0]. H2Ot5, encoded by unknown gene.
- H2O [cytosol_0] + ATP [cytosol_0] + Phosphate [extracellular_0] -> ADP [cytosol_0] + 2 Phosphate [cytosol_0] + H+ [cytosol_0]. phosphate transporting ATPase (EC 3.6.3.27, 3.A.1.7.-, 7.3.2.1), encoded by ACZ81_RS04035.
- H+ [extracellular_0] + L-Lactate [extracellular_0] <-> H+ [cytosol_0] + L-Lactate [cytosol_0]. L-lactate reversible transport via proton symport, encoded by ACZ81_RS12900.
- O2 [extracellular_0] -> O2 [cytosol_0]. O2 transport via diffusion, encoded by unknown gene.
- CO2 [extracellular_0] <-> CO2 [cytosol_0]. CO2 transporter via diffusion, encoded by unknown gene.
- 4.5 H+ [cytosol_0] + Ubiquinone-8 [cytosol_0] + NADH [cytosol_0] -> Ubiquinol-8 [cytosol_0] + 3.5 H+ [extracellular_0] + NAD [cytosol_0]. NADH dehydrogenase (ubiquinone-8 & 3.5 protons) (EC 1.6.5.3), encoded by unknown gene.
- Phosphoenolpyruvate [cytosol_0] + D-Glucose [extracellular_0] -> D-glucose-6-phosphate [cytosol_0] + Pyruvate [cytosol_0]. D glucose transport via PEP Pyr PTS, encoded by unknown gene.
- H+ [cytosol_0] + Acetate [cytosol_0] -> H+ [extracellular_0] + Acetate [extracellular_0]. acetate reversible transport via proton symport (EC 2.A.1.13.-), encoded by unknown gene.
- L-Proline [extracellular_0] + Na+ [extracellular_0] <-> L-Proline [cytosol_0] + Na+ [cytosol_0]. Na plus Proline L symporter, encoded by ACZ81_RS09455 or ACZ81_RS06100.
- L-Proline [extracellular_0] + H+ [extracellular_0] <-> L-Proline [cytosol_0] + H+ [cytosol_0]. L-proline transport in via proton symport, encoded by unknown gene.
- Phosphate [cytosol_0] <-> Phosphate [extracellular_0]. phosphate transport via diffusion (extracellular to periplasm), encoded by ACZ81_RS04045.
- H+ [extracellular_0] + GLCN [extracellular_0] <-> H+ [cytosol_0] + GLCN [cytosol_0]. D gluconate transport via proton symport reversible, encoded by ACZ81_RS16635.
- H2O [cytosol_0] + ATP [cytosol_0] + Zn2+ [cytosol_0] -> ADP [cytosol_0] + Phosphate [cytosol_0] + Zn2+ [extracellular_0] + H+ [cytosol_0]. Zn2 plus exporting ATPase (EC 3.6.3.5, 7.2.2.j), encoded by ACZ81_RS10400.
- Zn2+ [cytosol_0] <-> Zn2+ [extracellular_0]. zinc (Zn+2) transport via diffusion (extracellular to periplasm), encoded by ACZ81_RS17890.
- H2O [cytosol_0] + ATP [cytosol_0] + fe3 [extracellular_0] -> ADP [cytosol_0] + Phosphate [cytosol_0] + H+ [cytosol_0] + fe3 [cytosol_0]. ATP phosphohydrolase ferric ion transporting (EC 3.6.3.30, 7.2.2.e), encoded by unknown gene.
- Co2+ [cytosol_0] <-> Co2+ [extracellular_0]. cobalt (Co+2) transport via diffusion (extracellular to periplasm), encoded by ACZ81_RS07150 or ACZ81_RS03485.
- Methanol [extracellular_0] <-> Methanol [cytosol_0]. Methanol diffusion, encoded by unknown gene.
- H2O [cytosol_0] + ATP [cytosol_0] + Cbl [extracellular_0] <-> ADP [cytosol_0] + Phosphate [cytosol_0] + H+ [cytosol_0] + Cbl [cytosol_0]. Cob(1)alamin transport via ABC system (periplasm) (EC 3.6.3.33), encoded by unknown gene.
- H+ [extracellular_0] + L-Arginine [extracellular_0] <-> L-Arginine [cytosol_0] + H+ [cytosol_0]. ARGt2, encoded by unknown gene.
- L-Cysteine [extracellular_0] + H+ [extracellular_0] <-> H+ [cytosol_0] + L-Cysteine [cytosol_0]. L-cysteine reversible transport via proton symport, encoded by unknown gene.
- L-Glutamate [extracellular_0] + H+ [extracellular_0] <-> H+ [cytosol_0] + L-Glutamate [cytosol_0]. GLUt2, encoded by unknown gene.
- H+ [extracellular_0] + L-Valine [extracellular_0] <-> L-Valine [cytosol_0] + H+ [cytosol_0]. L-valine transport in via proton symport, encoded by unknown gene.
- H+ [extracellular_0] + L-Tryptophan [extracellular_0] <-> H+ [cytosol_0] + L-Tryptophan [cytosol_0]. L-tryptophan transport in via proton symport (EC 2.A.3.1.-), encoded by unknown gene.
- H+ [extracellular_0] + L-Asparagine [extracellular_0] <-> H+ [cytosol_0] + L-Asparagine [cytosol_0]. L-asparagine transport in via proton symport, encoded by unknown gene.
- BIOT [extracellular_0] + H+ [extracellular_0] <-> H+ [cytosol_0] + BIOT [cytosol_0]. Biotin uptake, encoded by unknown gene.
- H+ [extracellular_0] + L-Phenylalanine [extracellular_0] <-> H+ [cytosol_0] + L-Phenylalanine [cytosol_0]. PHEt6 (EC 2.A.3.1.-), encoded by unknown gene.
- Folate [extracellular_0] + H+ [extracellular_0] <-> Folate [cytosol_0] + H+ [cytosol_0]. folate transport via proton simport, encoded by unknown gene.
- H+ [extracellular_0] + L-Lysine [cytosol_0] <-> H+ [cytosol_0] + L-Lysine [extracellular_0]. L lysine transport out via proton antiport reversible, encoded by unknown gene.
- Heme [extracellular_0] + H2O [cytosol_0] + ATP [cytosol_0] <-> H+ [cytosol_0] + Phosphate [cytosol_0] + Heme [cytosol_0] + ADP [cytosol_0]. Heme transport via ABC system, encoded by unknown gene.
- L-Aspartate [extracellular_0] + H+ [extracellular_0] <-> H+ [cytosol_0] + L-Aspartate [cytosol_0]. Aspartate-H+ symport, encoded by unknown gene.
- H+ [extracellular_0] + L-Serine [extracellular_0] <-> H+ [cytosol_0] + L-Serine [cytosol_0]. SERt2 (EC 2.A.42.-.-), encoded by unknown gene.
- H+ [extracellular_0] + L-Histidine [extracellular_0] <-> H+ [cytosol_0] + L-Histidine [cytosol_0]. HISt2, encoded by unknown gene.
- Spermidine [cytosol_0] + H+ [extracellular_0] <-> H+ [cytosol_0] + Spermidine [extracellular_0]. spermidine transport in via proton antiport, encoded by unknown gene.
- H+ [extracellular_0] + Glycine [extracellular_0] <-> Glycine [cytosol_0] + H+ [cytosol_0]. glycine transport in/out via proton symport (EC 2.A.3.1.-), encoded by unknown gene.
- H+ [extracellular_0] + PAN [extracellular_0] <-> H+ [cytosol_0] + PAN [cytosol_0]. Pantothenate reversible transport via proton symport, encoded by unknown gene.
- Putrescine [extracellular_0] + H+ [extracellular_0] <-> H+ [cytosol_0] + Putrescine [cytosol_0]. Transport of putrescine extracellular, encoded by unknown gene.
- L-Glutamine [extracellular_0] + H+ [extracellular_0] <-> L-Glutamine [cytosol_0] + H+ [cytosol_0]. L-glutamine reversible transport via proton symport, encoded by unknown gene.
- S-Adenosyl-L-methionine [extracellular_0] + H+ [extracellular_0] <-> S-Adenosyl-L-methionine [cytosol_0] + H+ [cytosol_0]. S adenosylmethionine permease SAM3, encoded by unknown gene.
- L-Alanine [extracellular_0] + H+ [extracellular_0] <-> L-Alanine [cytosol_0] + H+ [cytosol_0]. L-alanine transport in via proton symport, encoded by unknown gene.
- Riboflavin [extracellular_0] + H+ [extracellular_0] <-> H+ [cytosol_0] + Riboflavin [cytosol_0]. riboflavin transport in via proton symport, encoded by unknown gene.
- H+ [extracellular_0] + L-Isoleucine [extracellular_0] <-> L-Isoleucine [cytosol_0] + H+ [cytosol_0]. Branched chain amino acid:H+ symporter (Isoleucine), encoded by unknown gene.
- Niacin [extracellular_0] <-> Niacin [cytosol_0]. Nicotinate transport Plasma membrane, encoded by unknown gene.
- Pyridoxal [extracellular_0] <-> Pyridoxal [cytosol_0]. Pyridoxal transport, encoded by unknown gene.
- H+ [extracellular_0] + L-Threonine [extracellular_0] <-> L-Threonine [cytosol_0] + H+ [cytosol_0]. THRt2, encoded by unknown gene.
- L-Leucine [extracellular_0] + H+ [extracellular_0] <-> L-Leucine [cytosol_0] + H+ [cytosol_0]. Branched chain amino acid:H+ symporter (Leucine), encoded by unknown gene.
- L-Tyrosine [extracellular_0] + H+ [extracellular_0] <-> L-Tyrosine [cytosol_0] + H+ [cytosol_0]. TYRt6 (EC 2.A.3.1.-), encoded by unknown gene.
- L-Methionine [extracellular_0] + H+ [extracellular_0] <-> L-Methionine [cytosol_0] + H+ [cytosol_0]. L-methionine reversible transport via proton symport, encoded by unknown gene.
- Thiamin [extracellular_0] + H+ [extracellular_0] <-> Thiamin [cytosol_0] + H+ [cytosol_0]. Thiamine transporter, encoded by unknown gene.
- cytochrome-bd-ox [cytosol_0] + Ubiquinol-8 [cytosol_0] -> cytochrome-bd-red [cytosol_0] + 2 H+ [extracellular_0] + Ubiquinone-8 [cytosol_0]. cytochrome-bd reductase (ubiquinol: 2 protons), encoded by unknown gene.
- cytochrome-bd-red [cytosol_0] + 4 H+ [cytosol_0] + 0.5 O2 [cytosol_0] -> H2O [cytosol_0] + cytochrome-bd-ox [cytosol_0] + 2 H+ [extracellular_0]. cytochrome-bd oxidase (2 protons translocated), encoded by unknown gene.
- H2O [cytosol_0] + ATP [cytosol_0] + Mg [extracellular_0] -> ADP [cytosol_0] + Phosphate [cytosol_0] + H+ [cytosol_0] + Mg [cytosol_0]. Mg2 plus importing ATPase (EC 3.6.3.2, 7.2.2.m), encoded by unknown gene.
- Mg [cytosol_0] <-> Mg [extracellular_0]. magnesium transport in/out via permease (no H+) (EC 1.A.35.-.-), encoded by ACZ81_RS03705 or ACZ81_RS07150 or ACZ81_RS00640 or ACZ81_RS03485 or ACZ81_RS00790.